Phosphatidylethanolamine Biosynthesis PE(18:3(9Z,12Z,15Z)/18:0) (SMP0131414, PW133082)

Organism: Mus musculus
Category: Metabolite Pathway / Metabolic
Propagated by homology from PW016222

Reactions among these elements:
1. Ethanolamine + Adenosine triphosphate => O-Phosphoethanolamine + Adenosine diphosphate + Hydrogen Ion; catalyst: Choline/ethanolamine kinase (Chka)
2. Cytidine triphosphate + O-Phosphoethanolamine => Pyrophosphate + CDP-ethanolamine; catalyst: Ethanolamine-phosphate cytidylyltransferase (Pcyt2)
3. CDP-ethanolamine + DG(18:3(9Z,12Z,15Z)/18:0/0:0) => Cytidine monophosphate + PE(18:3(9Z,12Z,15Z)/18:0); catalyst: Choline/ethanolaminephosphotransferase
4. PC(18:3(9Z,12Z,15Z)/18:0) + L-Serine => Choline + PS(18:3(9Z,12Z,15Z)/18:0); catalyst: Phosphatidylserine synthase
5. PS(18:3(9Z,12Z,15Z)/18:0) => PE(18:3(9Z,12Z,15Z)/18:0) + Carbon dioxide; catalyst: Phosphatidylserine decarboxylase

Proteins:
Ethanolamine-phosphate cytidylyltransferase (Pcyt2, Q922E4)

Metabolites:
Adenosine diphosphate; Adenosine triphosphate; Carbon dioxide; CDP-ethanolamine; Choline; Cytidine monophosphate; Cytidine triphosphate; DG(18:3(9Z,12Z,15Z)/18:0/0:0); Ethanolamine; Hydrogen Ion; L-Serine; O-Phosphoethanolamine; PC(18:3(9Z,12Z,15Z)/18:0); PE(18:3(9Z,12Z,15Z)/18:0); Phosphatidylcholine; PS(18:3(9Z,12Z,15Z)/18:0); Pyrophosphate

Description:
Phosphatidylethanolamines (PE) are a class of phospholipids that incorporate a phosphoric acid headgroup into a diacylglycerol backbone. They are the second most abundant phospholipid in eukaryotic cell membranes, and contrary to phosphatidylcholine, it is concentrated with phosphatidylserine in the cell membrane's inner leaflet. In Homo sapiens, there exist two phosphatidylethanolamine biosynthesis pathways. In the visualization, all enzymes that are dark green in colour are membrane-localized. The first pathway synthesizes phosphatidylethanolamine from ethanolamine via the Kennedy pathway. First, the cytosol-localized enzyme choline/ethanolamine kinase catalyzes the conversion of choline into phosphocholine. Second, choline-phosphate cytidylyltransferase, localized to the endoplasmic reticulum membrane, catalyzes the conversion of phosphocholine to CDP-choline. Last, choline/ethanolaminephosphotransferase catalyzes phosphatidylcholine biosynthesis from CDP-choline. It requires either magnesium or manganese ions as cofactors. Phosphatidylethanolamine is also synthesized from phosphatidylserine at the mitochondrial inner membrane by phosphatidylserine decarboxylase. Phosphatidylserine, itself, is synthesized using a base-exchange reaction with phosphatidylcholine. This reaction is catalyzed by phosphatidylserine synthase which is located in the endoplasmic reticulum membrane.

References:
PMID 9714798, PMID 10706593, PMID 19468303, PMID 15489334, PMID 21183079, PMID 9516423